De Novo Triacylglycerol Biosynthesis TG(8:0/19:0/21:0) (SMP0026671, PW027546)

Organism: Homo sapiens
Category: Metabolic

Summary
A triglyceride (TG, triacylglycerol, TAG, or triacylglyceride) is an ester derived from glycerol and three fatty acids. Triglycerides are the main constituents of body fat in humans and other animals, as well as vegetable fat. They are also present in the blood to enable the bidirectional transference of adipose fat and blood glucose from the liver, and are a major component of human skin oils. (Wikipedia) De novo biosynthesis of triglycerides is also known as the phosphatidic acid pathway, and it is mainly associated with the liver and adipose tissue. All membrane-localized enzymes are coloured dark green in the image. First, dihydroxyacetone phosphate (or glycerone phosphate) from glycolysis is used by the cytosolic enzyme glycerol-3-phosphate dehydrogenase [NAD(+)] to synthesize sn-glycerol 3-phosphate. Second, the mitochondrial outer membrane enzyme glycerol-3-phosphate acyltransferase esterifies an acyl-group to the sn-1 position of sn-glycerol 3-phosphate to form 1-acyl-sn-glycerol 3-phosphate (lysophosphatidic acid or LPA). The next three steps are localized to the endoplasmic reticulum membrane. The enzyme 1-acyl-sn-glycerol-3-phosphate acyltransferase converts LPA into phosphatidic acid (1,2-diacyl-sn-glycerol 3-phosphate) by esterifying an acyl-group to the sn-2 position of the glycerol backbone. Next, magnesium-dependent phosphatidate phosphatase catalyzes the conversion of phosphatidic acid into diacylglycerol. Last, the enzyme diacylglycerol O-acyltransferase synthesizes triacylglycerol from diacylglycerol and a fatty acyl-CoA.

Steps
1. NADH + Dihydroxyacetone phosphate + Hydrogen Ion => NAD + Glycerol 3-phosphate; enzyme: Glycerol-3-phosphate dehydrogenase [NAD(+)], cytoplasmic (GPD1)
2. Octanoyl-CoA + Glycerol 3-phosphate => Coenzyme A + LPA(8:0/0:0); enzyme: Glycerol-3-phosphate acyltransferase 1, mitochondrial (GPAM)
3. LPA(8:0/0:0) + Nonadecanoyl-CoA => Coenzyme A + PA(8:0/19:0); enzyme: 1-acyl-sn-glycerol-3-phosphate acyltransferase alpha (AGPAT1)
4. Water + PA(8:0/19:0) => DG(8:0/19:0/0:0) + Phosphate; enzyme: Phosphatidate phosphatase LPIN1 (LPIN1)
5. Heneicosanoyl-CoA + DG(8:0/19:0/0:0) => Coenzyme A + TG(8:0/19:0/21:0); enzyme: Diacylglycerol O-acyltransferase 1 (DGAT1)

Linked pathways
Glycolysis via Dihydroxyacetone phosphate

Proteins
Glycerol-3-phosphate acyltransferase 1, mitochondrial (GPAM, Q9HCL2); Glycerol-3-phosphate dehydrogenase [NAD(+)], cytoplasmic (GPD1, P21695); 1-acyl-sn-glycerol-3-phosphate acyltransferase alpha (AGPAT1, Q99943); Diacylglycerol O-acyltransferase 1 (DGAT1, O75907); Phosphatidate phosphatase LPIN1 (LPIN1, Q14693)

Metabolites
Coenzyme A; DG(8:0/19:0/0:0); Dihydroxyacetone phosphate; Glycerol 3-phosphate; Heneicosanoyl-CoA; Hydrogen Ion; LPA(8:0/0:0); NAD; NADH; Nonadecanoyl-CoA; Octanoyl-CoA; PA(8:0/19:0); Phosphate; TG(8:0/19:0/21:0); Water

References
PMID 18238778, PMID 21873652, PMID 16214399, PMID 8944226, PMID 24549054, PMID 7772607, PMID 14702039, PMID 17974005